One subsystem of 678932.3 (emmamglass/ProbioticsAndWomensHealth), a genome-scale metabolic model of Auritidibacter ignavus: 17 reactions and 19 genes.
The model file names no subsystems; reactions are grouped by the subsystem or pathway that their identifiers have in BiGG, VMH, KEGG or MetaCyc, so a group may be only a fragment of its pathway.
Identifiers like aul:DCC27_001155 are KEGG genes, often of other species, which seem to stand in for this genome's matching genes.

1. NAD diphosphatase, EC 3.6.1.22, 3.6.1.9
   H2O + NAD => AMP + 2 H+ + Nicotinamide ribonucleotide  (cytosol)
   Genes: aul:DCC27_001155

2. Nicotinamide ribonucleotide phosphohydrolase, EC 3.1.3.5
   Nicotinamide ribonucleotide + H2O <=> N-Ribosylnicotinamide + Phosphate  (cytosol)
   Genes: lyd:D7I47_05105 or aul:DCC27_005790 or blm:BLLJ_1425 or bana:BARAN1_0251

3. N-Ribosylnicotinamide:orthophosphate ribosyltransferase, EC 2.4.2.1
   Phosphate + N-Ribosylnicotinamide <=> Nicotinamide + H+ + Ribose 1-phosphate  (cytosol)
   Genes: aul:DCC27_005920

4. Nicotinamidase, EC 3.5.1.19, 3.5.1.4
   H2O + Nicotinamide <=> NH3 + Niacin  (cytosol)
   Genes: aul:DCC27_001740

5. Nicotinate D-ribonucleoside:orthophosphate ribosyltransferase, EC 2.4.2.1
   Nicotinate D-ribonucleoside + Phosphate <=> Niacin + H+ + Ribose 1-phosphate  (cytosol)
   Genes: aul:DCC27_005920

6. Nicotinate Phosphoribosyltransferase, EC 2.4.2.11
   PPi + Nicotinate ribonucleotide <=> PRPP + Niacin  (cytosol)
   Genes: aaxa:NCTC10138_01451 or aul:DCC27_001745

7. Atp:Nicotinamide-Nucleotide Adenylyltransferase, Nucleus, EC 2.7.7.1, 2.7.7.18
   ATP + Nicotinamide ribonucleotide <=> NAD + PPi  (cytosol)
   Genes: aul:DCC27_002555 or mul:MUL_3692

8. Nicotinamide-D-ribonucleotide amidohydrolase, EC 3.5.1.42
   H2O + Nicotinamide ribonucleotide <=> NH3 + Nicotinate ribonucleotide  (cytosol)
   Genes: aul:DCC27_005185

9. Nicotinate D-ribonucleotide phosphohydrolase, EC 3.1.3.5
   Nicotinate ribonucleotide + H2O => Nicotinate D-ribonucleoside + Phosphate  (cytosol)
   Genes: lyd:D7I47_05105 or aul:DCC27_005790 or blm:BLLJ_1425 or bana:BARAN1_0251

10. Atp:Nicotinamide-Nucleotide Adenylyltransferase, Nucleus, EC 2.7.7.1, 2.7.7.18
   ATP + Nicotinate ribonucleotide => Deamido-NAD + PPi  (cytosol)
   Genes: aul:DCC27_002555 or mul:MUL_3692

11. Deamino-NAD+ nucleotidohydrolase, EC 3.6.1.22, 3.6.1.9
   H2O + Deamido-NAD <=> AMP + 2 H+ + Nicotinate ribonucleotide  (cytosol)
   Genes: aul:DCC27_001155

12. Nad(+) Synthetase, EC 6.3.1.5, 6.3.5.1
   ATP + NH3 + Deamido-NAD => NAD + PPi + AMP + 2 H+  (cytosol)
   Genes: aul:DCC27_008345

13. L-aspartate:NADP+ oxidoreductase (deaminating), EC 1.4.1.21
   NADP + L-Aspartate <=> Iminoaspartate + NADPH + H+  (cytosol)
   Genes: aul:DCC27_009730

14. L-aspartate:NAD+ oxidoreductase (deaminating), EC 1.4.1.21
   NAD + L-Aspartate <=> NADH + H+ + Iminoaspartate  (cytosol)
   Genes: aul:DCC27_009730

15. Quinolinate Synthase, EC 2.5.1.72
   Glycerone-phosphate + Iminoaspartate => Quinolinate + 2 H2O + Phosphate + H+  (cytosol)
   Genes: saga:M5M_19155 or aul:DCC27_009900

16. Rxnbwi-19.X, EC 2.7.1.23
   ATP + NAD <=> NADP + ADP + H+  (cytosol)
   Genes: aul:DCC27_004825 or afs:AFR_33235

17. (S)-6-Hydroxynicotine:oxygen oxidoreductase, EC 1.5.3.5
   (S)-6-Hydroxynicotine + H2O + O2 <=> 6-Hydroxypseudooxynicotine + H2O2  (cytosol)
   Genes: arx:ARZXY2_4542

Genes: lyd:D7I47_05105, aul:DCC27_005790, blm:BLLJ_1425, bana:BARAN1_0251, aul:DCC27_002555, mul:MUL_3692, aul:DCC27_005920, aaxa:NCTC10138_01451, aul:DCC27_001745, aul:DCC27_001740, aul:DCC27_001155, aul:DCC27_009730, aul:DCC27_004825, afs:AFR_33235, saga:M5M_19155, aul:DCC27_009900, arx:ARZXY2_4542, aul:DCC27_008345, aul:DCC27_005185

Subsystem: Nicotinate and nicotinamide metabolism